Propanoate metabolism in Anaerotruncus nov ERR2221396
Subsystem of AGORA2 Anaerotruncus nov ERR2221396, a genome-scale metabolic model of Anaerotruncus nov ERR2221396, version 2.01. It holds 4 reactions and 6 genes.

- Acetoacetate + ATP + CoA → Acetoacetyl-CoA + AMP + Diphosphate in the cytosol. Acetoacetyl Coenzyme A:Acetate Coa-Transferase (EC 6.2.1.16), encoded by (ERR2221396.contigs.RAST.CDS.3199 or ERR2221396.contigs.RAST.CDS.1567) and unknown gene.
- 2-Oxobutanoate + CoA → Formate + Propanoyl-CoA in the cytosol. 2-Oxobutanoate formate lyase (EC 2.3.1.54), encoded by ERR2221396.contigs.RAST.CDS.2792 or ERR2221396.contigs.RAST.CDS.2145.
- ADP + Propanoyl phosphate ⇌ ATP + Propionate in the cytosol. Propionate kinase (EC 2.7.2.1), encoded by ERR2221396.contigs.RAST.CDS.3396.
- ATP + CoA + Propionate → ADP + phosphate + Propanoyl-CoA in the cytosol. Acetate Coenzyme A Ligase (ADP-Forming) (EC 6.2.1.13), encoded by unknown gene and ERR2221396.contigs.RAST.CDS.2085.